Organism: Homo sapiens
Category: Metabolic

## Summary
A triglyceride (TG, triacylglycerol, TAG, or triacylglyceride) is an ester derived from glycerol and three fatty acids. Triglycerides are the main constituents of body fat in humans and other animals, as well as vegetable fat. They are also present in the blood to enable the bidirectional transference of adipose fat and blood glucose from the liver, and are a major component of human skin oils. (Wikipedia) De novo biosynthesis of triglycerides is also known as the phosphatidic acid pathway, and it is mainly associated with the liver and adipose tissue. All membrane-localized enzymes are coloured dark green in the image. First, dihydroxyacetone phosphate (or glycerone phosphate) from glycolysis is used by the cytosolic enzyme glycerol-3-phosphate dehydrogenase [NAD(+)] to synthesize sn-glycerol 3-phosphate. Second, the mitochondrial outer membrane enzyme glycerol-3-phosphate acyltransferase esterifies an acyl-group to the sn-1 position of sn-glycerol 3-phosphate to form 1-acyl-sn-glycerol 3-phosphate (lysophosphatidic acid or LPA). The next three steps are localized to the endoplasmic reticulum membrane. The enzyme 1-acyl-sn-glycerol-3-phosphate acyltransferase converts LPA into phosphatidic acid (1,2-diacyl-sn-glycerol 3-phosphate) by esterifying an acyl-group to the sn-2 position of the glycerol backbone. Next, magnesium-dependent phosphatidate phosphatase catalyzes the conversion of phosphatidic acid into diacylglycerol. Last, the enzyme diacylglycerol O-acyltransferase synthesizes triacylglycerol from diacylglycerol and a fatty acyl-CoA.

## Reactions and transport
1. NADH + Dihydroxyacetone phosphate + Hydrogen Ion => NAD + Glycerol 3-phosphate; catalyst: Glycerol-3-phosphate dehydrogenase [NAD(+)], cytoplasmic (GPD1)
2. Myristoleoyl-CoA + Glycerol 3-phosphate => Coenzyme A + LPA(14:1(9Z)/0:0); catalyst: Glycerol-3-phosphate acyltransferase 1, mitochondrial (GPAM)
3. Pentadecanoyl-CoA + LPA(14:1(9Z)/0:0) => Coenzyme A + PA(14:1(9Z)/15:0); catalyst: 1-acyl-sn-glycerol-3-phosphate acyltransferase alpha (AGPAT1)
4. Water + PA(14:1(9Z)/15:0) => DG(14:1(9Z)/15:0/0:0) + Phosphate; catalyst: Phosphatidate phosphatase LPIN1 (LPIN1)
5. alpha-Linolenoyl-CoA + DG(14:1(9Z)/15:0/0:0) => Coenzyme A + TG(14:1(9Z)/15:0/18:3(9Z,12Z,15Z)); catalyst: Diacylglycerol O-acyltransferase 1 (DGAT1)

## Linked pathways
Glycolysis via Dihydroxyacetone phosphate

## Proteins
Glycerol-3-phosphate acyltransferase 1, mitochondrial (GPAM, Q9HCL2); Glycerol-3-phosphate dehydrogenase [NAD(+)], cytoplasmic (GPD1, P21695); 1-acyl-sn-glycerol-3-phosphate acyltransferase alpha (AGPAT1, Q99943); Diacylglycerol O-acyltransferase 1 (DGAT1, O75907); Phosphatidate phosphatase LPIN1 (LPIN1, Q14693)

## Metabolites
Coenzyme A; DG(14:1(9Z)/15:0/0:0); Dihydroxyacetone phosphate; Glycerol 3-phosphate; Hydrogen Ion; LPA(14:1(9Z)/0:0); Myristoleoyl-CoA; NAD; NADH; PA(14:1(9Z)/15:0); Pentadecanoyl-CoA; Phosphate; TG(14:1(9Z)/15:0/18:3(9Z,12Z,15Z)); Water; alpha-Linolenoyl-CoA

## References
PMID 18238778, PMID 21873652, PMID 16214399, PMID 8944226, PMID 24549054, PMID 7772607, PMID 14702039, PMID 17974005

Pathway: De Novo Triacylglycerol Biosynthesis TG(14:1(9Z)/15:0/18:3(9Z,12Z,15Z)) (SMP0020673, PW021548)